One subsystem of SRR9222050.asm1 (Gibbons-Lab/2021_microbiome_course_data), a genome-scale metabolic model of an organism or community that the file does not name: 171 reactions and 121 genes (part 1 of 2).
The model file names no subsystems; reactions are grouped by the subsystem or pathway that their identifiers have in BiGG, VMH, KEGG or MetaCyc, so a group may be only a fragment of its pathway.

1. 2  hydroxymethyl phenol transport inout via proton symport
   2 Hydroxymethyl phenol [extracellular space] + H+ [extracellular space] <-> 2 Hydroxymethyl phenol [cytosol] + H+ [cytosol]

2. 2 Phosphoglycolate transport inout via proton symport
   2-Phosphoglycolate [extracellular space] + H+ [extracellular space] <-> 2-Phosphoglycolate [cytosol] + H+ [cytosol]

3. 3 methylbutanoic acid transport H symport
   3 methylbutanoic acid [cytosol] + H+ [cytosol] <-> 3 methylbutanoic acid [extracellular space] + H+ [extracellular space]

4. MNXR68734
   4-Hydroxy-benzyl alcohol [extracellular space] <-> 4-Hydroxy-benzyl alcohol [cytosol]

5. Trans-4-Hydroxy-L-proline transport (transport mechanism unknown - evidence from biolog data)
   Trans 4 Hydroxy L proline [extracellular space] <-> Trans 4 Hydroxy L proline [cytosol]

6. N-Acetyl-D-glucosamine transport via PEP:Pyr PTS
   N-Acetyl-D-glucosamine [extracellular space] + Phosphoenolpyruvate [cytosol] -> N-Acetyl-D-glucosamine 6-phosphate [cytosol] + Pyruvate [cytosol]
   Genes: k141_29_106 or (k141_14_60 and k141_14_61) or (k141_14_60 and k141_14_61 and k141_42_57)

7. Galactose transport via PTS
   D-Galactose [extracellular space] + Phosphoenolpyruvate [cytosol] <-> D-Galactose 6-phosphate [cytosol] + Pyruvate [cytosol]
   Genes: k141_14_60 and k141_14_61 and k141_34_10 and k141_34_9

8. Lactose transport via PEP:Pyr PTS
   Lactose [extracellular space] + Phosphoenolpyruvate [cytosol] <-> Lactose-6-phosphate [cytosol] + Pyruvate [cytosol]
   Genes: k141_34_10 and k141_34_9

9. Dipeptide transport via ABC system ala-gln
   Ala-Gln [extracellular space] + ATP [cytosol] + H2O [cytosol] -> ADP [cytosol] + Ala-Gln [cytosol] + H+ [cytosol] + Phosphate [cytosol]

10. Dipeptide transport via ABC system ala-gly
   L-alanylglycine [extracellular space] + ATP [cytosol] + H2O [cytosol] -> ADP [cytosol] + L-alanylglycine [cytosol] + H+ [cytosol] + Phosphate [cytosol]

11. Dipeptide transport via ABC system ala-his
   Ala-His [extracellular space] + ATP [cytosol] + H2O [cytosol] -> ADP [cytosol] + Ala-His [cytosol] + H+ [cytosol] + Phosphate [cytosol]

12. Dipeptide transport via ABC system ala-leu
   Ala-Leu [extracellular space] + ATP [cytosol] + H2O [cytosol] -> ADP [cytosol] + Ala-Leu [cytosol] + H+ [cytosol] + Phosphate [cytosol]

13. Dipeptide transport via ABC system ala-thr
   Ala-L-Thr-L [extracellular space] + ATP [cytosol] + H2O [cytosol] -> ADP [cytosol] + Ala-L-Thr-L [cytosol] + H+ [cytosol] + Phosphate [cytosol]

14. L-alanine transport via ABC system
   L-Alanine [extracellular space] + ATP [cytosol] + H2O [cytosol] -> ADP [cytosol] + L-Alanine [cytosol] + H+ [cytosol] + Phosphate [cytosol]
   Genes: k141_11_34 or k141_30_80 or k141_34_65 or k141_34_66 or k141_41_116 or (k141_41_10 and k141_41_11 and k141_41_8 and k141_41_9)

15. Arbutin transport via PEPPyr PTS
   Arbutin [extracellular space] + Phosphoenolpyruvate [cytosol] -> Arbutin 6-phosphate [cytosol] + Pyruvate [cytosol]
   Genes: k141_14_61 or (k141_14_60 and k141_14_61) or (k141_14_60 and k141_14_61 and k141_29_106)

16. L-arabinose transport via ABC system, EC 3.6.3.17
   L-Arabinose [extracellular space] + ATP [cytosol] + H2O [cytosol] -> ADP [cytosol] + L-Arabinose [cytosol] + H+ [cytosol] + Phosphate [cytosol]
   Genes: k141_37_8 and k141_38_52

17. L-arabinose transport via proton symport
   L-Arabinose [extracellular space] + H+ [extracellular space] -> L-Arabinose [cytosol] + H+ [cytosol]
   Genes: k141_14_82

18. Arginineornithine antiporter
   L-Arginine [extracellular space] + L Ornithine [cytosol] <-> L-Arginine [cytosol] + L Ornithine [extracellular space]
   Genes: k141_29_77

19. L-ascorbate transport via PEP:Pyr PTS
   L-Ascorbate [extracellular space] + Phosphoenolpyruvate [cytosol] -> L-ascorbate-6-phosphate [cytosol] + Pyruvate [cytosol]
   Genes: k141_14_60 and k141_14_61

20. L-aspartate transport via ABC system, EC 3.6.3.21
   L-Aspartate [extracellular space] + ATP [cytosol] + H2O [cytosol] -> ADP [cytosol] + L-Aspartate [cytosol] + H+ [cytosol] + Phosphate [cytosol]
   Genes: k141_11_34 or k141_30_80 or k141_34_65 or k141_34_66 or k141_41_116 or (k141_16_16 and k141_34_65)

21. Biotin ABC transporter
   ATP [cytosol] + Biotin [extracellular space] + H2O [cytosol] -> ADP [cytosol] + Biotin [cytosol] + H+ [cytosol] + Phosphate [cytosol]
   Genes: k141_32_44 and k141_32_45 and k141_32_46

22. Benzaldehyde transport
   Benzaldehyde [cytosol] <-> Benzaldehyde [extracellular space]

23. Calcium efflux  via ABC system, EC 3.6.3.8
   ATP [cytosol] + Calcium [cytosol] + H2O [cytosol] -> ADP [cytosol] + Calcium [extracellular space] + H+ [cytosol] + Phosphate [cytosol]
   Genes: k141_41_112

24. Cadmium transport out via ABC system, EC 3.6.3.3, 3.6.3.46
   ATP [cytosol] + Cadmium [cytosol] + H2O [cytosol] -> ADP [cytosol] + Cadmium [extracellular space] + H+ [cytosol] + Phosphate [cytosol]
   Genes: k141_14_258 or k141_29_29

25. Cellobiose transport via ATP transporter
   ATP [cytosol] + Cellobiose [extracellular space] + H2O [cytosol] -> ADP [cytosol] + Cellobiose [cytosol] + H+ [cytosol] + Phosphate [cytosol]
   Genes: k141_16_4

26. Choline sulfate transport in via ABC system
   ATP [cytosol] + Choline sulfate [extracellular space] + H2O [cytosol] -> ADP [cytosol] + Choline sulfate [cytosol] + H+ [cytosol] + Phosphate [cytosol]
   Genes: k141_30_91 and k141_30_92

27. COAt
   CoA [extracellular space] <-> CoA [cytosol]

28. L-carnitine transport via ABC system
   ATP [cytosol] + L-Carnitine [extracellular space] + H2O [cytosol] -> ADP [cytosol] + L-Carnitine [cytosol] + H+ [cytosol] + Phosphate [cytosol]
   Genes: k141_30_92 or (k141_30_91 and k141_30_92)

29. L-cysteine transport via ABC system, EC 3.6.3.21
   ATP [cytosol] + L-Cysteine [extracellular space] + H2O [cytosol] -> ADP [cytosol] + L-Cysteine [cytosol] + H+ [cytosol] + Phosphate [cytosol]
   Genes: k141_11_34 or k141_30_80 or k141_34_65 or k141_34_66 or k141_41_116 or (k141_16_16 and k141_27_25 and k141_30_80)

30. Major Facilitator(MFS) TCDB:2.A.1.14.6
   Chloride [extracellular space] <-> Chloride [cytosol]
   Genes: k141_34_263

31. D-alanine transport via proton symport
   D-Alanine [extracellular space] + H+ [extracellular space] -> D-Alanine [cytosol] + H+ [cytosol]
   Genes: k141_29_14 or k141_8_47

32. Dodecanoate transport via proton symport
   Dodecanoate (n-C12:0) [periplasm] + H+ [periplasm] -> Dodecanoate (n-C12:0) [cytosol] + H+ [cytosol]

33. Dextrin transport in via proton symport
   Dextrin [extracellular space] + H+ [extracellular space] -> Dextrin [cytosol] + H+ [cytosol]

34. Dipeptide transport via ABC system  ala asp
   Ala L asp L [extracellular space] + ATP [cytosol] + H2O [cytosol] -> ADP [cytosol] + Ala L asp L [cytosol] + H+ [cytosol] + Phosphate [cytosol]
   Genes: k141_16_2 and k141_16_3 and k141_18_12

35. Dipeptide transport via ABC system  gly glu
   ATP [cytosol] + Gly glu L [extracellular space] + H2O [cytosol] -> ADP [cytosol] + Gly glu L [cytosol] + H+ [cytosol] + Phosphate [cytosol]
   Genes: k141_16_2 and k141_16_3 and k141_18_12

36. Dipeptide transport via ABC system  met ala
   ATP [cytosol] + H2O [cytosol] + Met L ala L C8H16N2O3S [extracellular space] -> ADP [cytosol] + H+ [cytosol] + Met L ala L C8H16N2O3S [cytosol] + Phosphate [cytosol]
   Genes: k141_16_2 and k141_16_3 and k141_18_12

37. Dipeptide transport via ABC system  gly asp
   ATP [cytosol] + Gly asp L [extracellular space] + H2O [cytosol] -> ADP [cytosol] + Gly asp L [cytosol] + H+ [cytosol] + Phosphate [cytosol]
   Genes: k141_16_2 and k141_16_3 and k141_18_12

38. Dipeptide transport via ABC system  gly pro L
   ATP [cytosol] + Gly pro L C7H12N2O3 [extracellular space] + H2O [cytosol] -> ADP [cytosol] + Gly pro L C7H12N2O3 [cytosol] + H+ [cytosol] + Phosphate [cytosol]
   Genes: k141_16_2 and k141_16_3 and k141_18_12

39. Dipeptide transport via ABC system  cgly
   ATP [cytosol] + Cys Gly [extracellular space] + H2O [cytosol] -> ADP [cytosol] + Cys Gly [cytosol] + H+ [cytosol] + Phosphate [cytosol]
   Genes: k141_16_2 and k141_16_3 and k141_18_12

40. Dipeptide transport via ABC system  ala glu
   Ala L glu L [extracellular space] + ATP [cytosol] + H2O [cytosol] -> ADP [cytosol] + Ala L glu L [cytosol] + H+ [cytosol] + Phosphate [cytosol]
   Genes: k141_16_2 and k141_16_3 and k141_18_12

41. Dipeptide transport via ABC system  gly asn
   ATP [cytosol] + Gly asn L [extracellular space] + H2O [cytosol] -> ADP [cytosol] + Gly asn L [cytosol] + H+ [cytosol] + Phosphate [cytosol]
   Genes: k141_16_2 and k141_16_3 and k141_18_12

42. 5-Deoxy-D-ribose transport by diffusion
   5'-deoxyribose [cytosol] -> 5'-deoxyribose [extracellular space]

43. D-serine transport via proton symport
   H+ [extracellular space] + D-Serine [extracellular space] -> H+ [cytosol] + D-Serine [cytosol]
   Genes: k141_29_14 or k141_8_47

44. Iron (II) transport via ABC system
   ATP [cytosol] + Fe2+ [extracellular space] + H2O [cytosol] -> ADP [cytosol] + Fe2+ [cytosol] + H+ [cytosol] + Phosphate [cytosol]
   Genes: k141_30_105 or k141_32_66 or k141_42_51

45. Iron (III) transport via ABC system, EC 3.6.3.30
   ATP [cytosol] + Iron (Fe3+) [extracellular space] + H2O [cytosol] -> ADP [cytosol] + Iron (Fe3+) [cytosol] + H+ [cytosol] + Phosphate [cytosol]
   Genes: k141_14_249 or k141_18_28 or k141_30_105 or k141_42_18 or k141_42_71

46. Ferric iron uptake, plasma membrane
   Iron (Fe3+) [extracellular space] <-> Iron (Fe3+) [cytosol]
   Genes: (k141_34_261 and k141_34_262) or (k141_34_260 and k141_34_261 and k141_34_262)

47. Iron  III  dicitrate transport via ABC system
   ATP [cytosol] + 2 Citrate [extracellular space] + Iron (Fe3+) [extracellular space] + H2O [cytosol] -> ADP [cytosol] + 2 Citrate [cytosol] + Iron (Fe3+) [cytosol] + H+ [cytosol] + Phosphate [cytosol]
   Genes: k141_14_178 or k141_42_18

48. D-fructose transport via PEP:Pyr PTS
   D-Fructose [extracellular space] + Phosphoenolpyruvate [cytosol] -> D-Fructose 1-phosphate [cytosol] + Pyruvate [cytosol]
   Genes: k141_34_108 or k141_8_18 or k141_8_20 or (k141_33_68 and k141_8_18) or (k141_33_69 and k141_8_20) or (k141_14_60 and k141_14_61 and k141_34_108) or (k141_14_60 and k141_14_61 and k141_8_18) or (k141_14_60 and k141_14_61 and k141_8_19) or (k141_14_60 and k141_14_61 and k141_8_20) or (k141_33_67 and k141_38_30 and k141_8_18) or (k141_14_60 and k141_14_61 and k141_8_18 and k141_8_19 and k141_8_20)

49. Galactitol transport via PEP:Pyr PTS
   Galactitol [extracellular space] + Phosphoenolpyruvate [cytosol] -> Galactitol 1-phosphate [cytosol] + Pyruvate [cytosol]
   Genes: k141_34_1 or (k141_14_60 and k141_14_61) or (k141_14_60 and k141_14_61 and k141_34_3)

50. D-galactose transport via ABC system, EC 3.6.3.17
   ATP [cytosol] + D-Galactose [extracellular space] + H2O [cytosol] -> ADP [cytosol] + D-Galactose [cytosol] + H+ [cytosol] + Phosphate [cytosol]
   Genes: k141_32_7 and k141_32_8

51. D galactose transport in via proton symport
   D-Galactose [extracellular space] + H+ [extracellular space] -> D-Galactose [cytosol] + H+ [cytosol]
   Genes: k141_14_82

52. D-glucosamine transport via PEP:Pyr PTS
   D-Glucosamine [extracellular space] + Phosphoenolpyruvate [cytosol] -> D-Glucosamine 6-phosphate [cytosol] + Pyruvate [cytosol]
   Genes: k141_29_106 or (k141_14_60 and k141_14_61) or (k141_14_60 and k141_14_61 and k141_42_57)

53. D-glucose transport via ABC system, EC 3.6.3.17
   ATP [cytosol] + D-Glucose [extracellular space] + H2O [cytosol] -> ADP [cytosol] + D-Glucose [cytosol] + H+ [cytosol] + Phosphate [cytosol]
   Genes: k141_30_25 or (k141_32_7 and k141_32_8) or (k141_37_8 and k141_37_9) or (k141_30_25 and k141_37_8 and k141_37_9)

54. D-glucose transport via PEP:Pyr PTS
   D-Glucose [extracellular space] + Phosphoenolpyruvate [cytosol] -> D-Glucose 6-phosphate [cytosol] + Pyruvate [cytosol]
   Genes: k141_29_106 or (k141_14_60 and k141_14_61 and k141_42_57) or (k141_14_60 and k141_14_61 and k141_8_18) or (k141_14_60 and k141_14_61 and k141_8_19) or (k141_14_60 and k141_14_61 and k141_8_20)

55. L-glutamine transport via ABC system, EC 3.6.3.21
   ATP [cytosol] + L-Glutamine [extracellular space] + H2O [cytosol] -> ADP [cytosol] + L-Glutamine [cytosol] + H+ [cytosol] + Phosphate [cytosol]
   Genes: k141_10_5 or k141_11_34 or k141_30_80 or k141_34_65 or k141_34_66 or k141_41_116 or k141_41_53 or (k141_11_34 and k141_34_65) or (k141_34_65 and k141_34_66) or (k141_11_34 and k141_27_25 and k141_30_80)

56. L-glutamate transport via ABC system, EC 3.6.3.21
   ATP [cytosol] + L-Glutamate [extracellular space] + H2O [cytosol] -> ADP [cytosol] + L-Glutamate [cytosol] + H+ [cytosol] + Phosphate [cytosol]
   Genes: k141_11_34 or k141_30_80 or k141_34_65 or k141_34_66 or k141_41_116 or (k141_16_16 and k141_34_65)

57. Glycine betaine transport via ABC system
   ATP [cytosol] + Glycine betaine [extracellular space] + H2O [cytosol] -> ADP [cytosol] + Glycine betaine [cytosol] + H+ [cytosol] + Phosphate [cytosol]
   Genes: k141_30_92 or k141_32_46 or (k141_30_91 and k141_30_92)

58. Sn-Glycerol 3-phosphate transport via ABC system, EC 3.6.3.20
   ATP [cytosol] + Glycerol 3-phosphate [extracellular space] + H2O [cytosol] -> ADP [cytosol] + Glycerol 3-phosphate [cytosol] + H+ [cytosol] + Phosphate [cytosol]
   Genes: (k141_37_8 and k141_41_193) or (k141_30_25 and k141_37_8 and k141_37_9)

59. Gly-Cys ABC transporters
   ATP [cytosol] + Gly-Cys [extracellular space] + H2O [cytosol] -> ADP [cytosol] + Gly-Cys [cytosol] + Phosphate [cytosol]

60. Dipeptide transport via ABC system gly-gln
   ATP [cytosol] + Gly-Gln [extracellular space] + H2O [cytosol] -> ADP [cytosol] + Gly-Gln [cytosol] + H+ [cytosol] + Phosphate [cytosol]

61. Tripeptide transport
   ATP [cytosol] + Glycine-glycine-glutamine tripeptide [extracellular space] + H2O [cytosol] -> ADP [cytosol] + Glycine-glycine-glutamine tripeptide [cytosol] + H+ [cytosol] + Phosphate [cytosol]

62. Gly-Leu ABC transporters
   ATP [cytosol] + Gly-Leu [extracellular space] + H2O [cytosol] -> ADP [cytosol] + Gly-Leu [cytosol] + Phosphate [cytosol]

63. Dipeptide transport via ABC system gly-met
   ATP [cytosol] + Gly-Met [extracellular space] + H2O [cytosol] -> ADP [cytosol] + Gly-Met [cytosol] + H+ [cytosol] + Phosphate [cytosol]

64. Gly-Phe ABC transporters
   ATP [cytosol] + Gly-Phe [extracellular space] + H2O [cytosol] -> ADP [cytosol] + Gly-Phe [cytosol] + Phosphate [cytosol]

65. Gly-Try ABC transporters
   ATP [cytosol] + Gly-Tyr [extracellular space] + H2O [cytosol] -> ADP [cytosol] + Gly-Tyr [cytosol] + Phosphate [cytosol]

66. Glycine transport via ABC system
   ATP [cytosol] + Glycine [periplasm] + H2O [cytosol] -> ADP [cytosol] + Glycine [cytosol] + H+ [cytosol] + Phosphate [cytosol]
   Genes: k141_34_65 or (k141_41_10 and k141_41_11 and k141_41_8 and k141_41_9)

67. Glutathione transport
   ATP [cytosol] + Reduced glutathione [extracellular space] + H2O [cytosol] -> ADP [cytosol] + Reduced glutathione [cytosol] + H+ [cytosol] + Phosphate [cytosol]
   Genes: k141_33_10 or k141_41_144 or (k141_16_16 and k141_30_80) or (k141_16_16 and k141_34_65)

68. H2s transport (diffusion)
   Hydrogen sulfide [cytosol] <-> Hydrogen sulfide [extracellular space]
   Genes: none (spontaneous)

69. Hydrogen transport
   Hydrogen [cytosol] <-> Hydrogen [extracellular space]

70. Bicarbonate transport via ABC
   ATP [cytosol] + H2O [cytosol] + Bicarbonate [extracellular space] -> ADP [cytosol] + H+ [cytosol] + Bicarbonate [cytosol] + Phosphate [cytosol]
   Genes: k141_30_125

71. L-histidine transport via ABC system, EC 3.6.3.21
   ATP [cytosol] + H2O [cytosol] + L-Histidine [extracellular space] -> ADP [cytosol] + H+ [cytosol] + L-Histidine [cytosol] + Phosphate [cytosol]
   Genes: k141_11_34 or k141_16_17 or k141_30_80 or k141_30_81 or k141_34_65 or k141_34_66 or k141_41_116

72. Hydroxymethl pyrimidine phosphate ABC transport
   4-Amino-5-hydroxymethyl-2-methylpyrimidine [extracellular space] + ATP [cytosol] + H2O [cytosol] -> 4-Amino-5-hydroxymethyl-2-methylpyrimidine [cytosol] + ADP [cytosol] + H+ [cytosol] + Phosphate [cytosol]
   Genes: k141_42_71 or (k141_42_70 and k141_42_71)

73. Hydroquinone transport inout via proton symport
   H+ [extracellular space] + Hydroquinone [extracellular space] <-> H+ [cytosol] + Hydroquinone [cytosol]

74. L-isoleucine transport via ABC system
   ATP [cytosol] + H2O [cytosol] + L-Isoleucine [extracellular space] -> ADP [cytosol] + H+ [cytosol] + L-Isoleucine [cytosol] + Phosphate [cytosol]
   Genes: k141_11_34 or k141_30_80 or k141_34_65 or k141_34_66 or k141_41_116 or (k141_41_10 and k141_41_11 and k141_41_8 and k141_41_9)

75. L isoleucine reversible transport via proton symport
   H+ [extracellular space] + L-Isoleucine [extracellular space] -> H+ [cytosol] + L-Isoleucine [cytosol]
   Genes: k141_34_270

76. Myo-Inositol transport (transport mechanism unknown - evidence from biolog data)
   Myo-Inositol [extracellular space] <-> Myo-Inositol [cytosol]

77. Inositol transport in via ABC transport
   ATP [cytosol] + H2O [cytosol] + Myo-Inositol [extracellular space] -> ADP [cytosol] + H+ [cytosol] + Myo-Inositol [cytosol] + Phosphate [cytosol]
   Genes: k141_30_25 and k141_32_7 and k141_32_8

78. Potassium ABC transporter, EC 3.6.3.10, 3.6.3.12
   ATP [cytosol] + H2O [cytosol] + Potassium [extracellular space] -> ADP [cytosol] + H+ [cytosol] + Potassium [cytosol] + Phosphate [cytosol]
   Genes: k141_14_30

79. Potassium transport via uniport (facilitated diffusion)
   Potassium [extracellular space] <-> Potassium [cytosol]
   Genes: k141_30_15

80. Lactose transport via ABC system (import)
   ATP [cytosol] + H2O [cytosol] + Lactose [extracellular space] -> ADP [cytosol] + H+ [cytosol] + Lactose [cytosol] + Phosphate [cytosol]
   Genes: k141_37_8 and k141_37_9

81. Cysteate transport via ABC system
   L-Cysteate [extracellular space] + ATP [cytosol] + H2O [cytosol] -> L-Cysteate [cytosol] + ADP [cytosol] + H+ [cytosol] + Phosphate [cytosol]
   Genes: k141_41_201

82. L-leucine transport via ABC system
   ATP [cytosol] + H2O [cytosol] + L-Leucine [extracellular space] -> ADP [cytosol] + H+ [cytosol] + L-Leucine [cytosol] + Phosphate [cytosol]
   Genes: k141_11_34 or k141_30_80 or k141_34_65 or k141_34_66 or k141_41_116 or (k141_41_10 and k141_41_11 and k141_41_8 and k141_41_9)

83. L-leucine transport in via sodium symport
   L-Leucine [periplasm] + Sodium [periplasm] <-> L-Leucine [cytosol] + Sodium [cytosol]
   Genes: k141_34_270

84. L leucine reversible transport via proton symport
   H+ [extracellular space] + L-Leucine [extracellular space] -> H+ [cytosol] + L-Leucine [cytosol]
   Genes: k141_10_29 or k141_34_270

85. Lipoate transport via proton symport
   H+ [extracellular space] + Lipoate [extracellular space] -> H+ [cytosol] + Lipoate [cytosol]
   Genes: k141_34_201

86. Laminoribiose transport via ABC-transporter
   ATP [cytosol] + H2O [cytosol] + Laminaribiose [extracellular space] -> ADP [cytosol] + H+ [cytosol] + Laminaribiose [cytosol] + Phosphate [cytosol]
   Genes: k141_16_4 or (k141_32_7 and k141_32_8)

87. Tripeptide transport
   ATP [cytosol] + H2O [cytosol] + Lysine-glutamine-glycine tripeptide [extracellular space] -> ADP [cytosol] + H+ [cytosol] + Lysine-glutamine-glycine tripeptide [cytosol] + Phosphate [cytosol]

88. MALTHPabc
   ATP [cytosol] + H2O [cytosol] + Maltoheptaose [extracellular space] -> ADP [cytosol] + H+ [cytosol] + Maltoheptaose [cytosol] + Phosphate [cytosol]
   Genes: k141_30_25

89. Maltohexaose transport via ABC system
   ATP [cytosol] + H2O [cytosol] + Maltohexaose [extracellular space] -> ADP [cytosol] + H+ [cytosol] + Maltohexaose [cytosol] + Phosphate [cytosol]
   Genes: k141_30_25 and k141_32_7 and k141_32_8

Subsystem: Transport